Citric Acid Cycle in an organism or community that the file does not name
Subsystem of 143 (SBRG/bigg_models), a genome-scale metabolic model of an organism or community that the file does not name. It holds 14 reactions and 21 genes.

1. Fumarate reductase, EC 1.3.99.1
   2-Demethylmenaquinol 8 + Fumarate -> Succinate + 2-Demethylmenaquinone 8  (cytosol)
   Genes: ECP_4397 and ECP_4398 and ECP_4399 and ECP_4400

2. Succinyl-CoA synthetase (ADP-forming), EC 6.2.1.5
   CoA + Succinate + ATP <-> Succinyl-CoA + ADP + Phosphate  (cytosol)
   Genes: ECP_0739 and ECP_0740

3. Fumarase, EC 4.2.1.2
   H2O + Fumarate <-> L-Malate  (cytosol)
   Genes: ECP_1556 or ECP_1556 or ECP_1555

4. Malate dehydrogenase, EC 1.1.1.299, 1.1.1.37
   NAD+ + L-Malate <-> Oxaloacetate + NADH + H+  (cytosol)
   Genes: ECP_3319

5. Citrate synthase, EC 2.3.3.1, 2.3.3.16, 2.3.3.3
   Oxaloacetate + H2O + Acetyl-CoA -> CoA + Citrate + H+  (cytosol)
   Genes: ECP_0731

6. Aconitase (half-reaction A, Citrate hydro-lyase), EC 4.2.1.3
   Citrate <-> H2O + cis-Aconitate  (cytosol)
   Genes: ECP_0125 or ECP_1329

7. Aconitase (half-reaction B, Isocitrate hydro-lyase), EC 4.2.1.3
   cis-Aconitate + H2O <-> Isocitrate  (cytosol)
   Genes: ECP_0125 or ECP_1329

8. Isocitrate dehydrogenase (NADP), EC 1.1.1.42
   Isocitrate + NADP+ <-> NADPH + CO2 + 2-Oxoglutarate  (cytosol)
   Genes: ECP_1131

9. 2-Oxogluterate dehydrogenase, EC 1.2.1.52, 1.2.4.2, 1.8.1.4
   CoA + NAD+ + 2-Oxoglutarate -> NADH + Succinyl-CoA + CO2  (cytosol)
   Genes: ECP_0123 and ECP_0737 and ECP_0738

10. Citrate lyase, EC 4.1.3.6
   Citrate -> Acetate + Oxaloacetate  (cytosol)
   Genes: (ECP_0646 and ECP_0647 and ECP_0648) and ECP_0645

11. Malate oxidase, EC 1.1.5.4
   O2 + L-Malate <-> Oxaloacetate + Hydrogen peroxide  (cytosol)

12. Malate dehydrogenase (ubiquinone 8 as acceptor)
   Ubiquinone-8 + L-Malate -> Oxaloacetate + Ubiquinol-8  (cytosol)
   Genes: ECP_2252

13. Malate dehydrogenase (menaquinone 8 as acceptor)
   Menaquinone 8 + L-Malate -> Oxaloacetate + Menaquinol 8  (cytosol)
   Genes: ECP_2252

14. Fumarate reductase
   Menaquinol 8 + Fumarate -> Succinate + Menaquinone 8  (cytosol)
   Genes: ECP_4397 and ECP_4398 and ECP_4399 and ECP_4400